One subsystem of AC (cumbof/muODE), a genome-scale metabolic model of an organism or community that the file does not name: 4 reactions and 8 genes.

- ATP + D-Tagatose 6-phosphate → H+ + ADP + D-Tagatose 1,6-biphosphate in the cytosol. ATP:D-tagatose-6-phosphate 1-phosphotransferase (EC 2.7.1.11), encoded by CP102254_1_2713.
- D-Tagatose 1,6-biphosphate ⇌ Glycerone-phosphate + Glyceraldehyde3-phosphate in the cytosol. D-tagatose 1,6-bisphosphate D-glyceraldehyde-3-phosphate-lyase (glycerone-phosphate-forming) (EC 4.1.2.40), encoded by CP102254_1_2387 or CP102254_1_2946 or CP102254_1_373 or CP102254_1_608 or CP102254_1_874.
- H2O + Lactose-6-phosphate → beta-D-Glucose + 6-Phospho-D-galactose in the cytosol. Lactose 6-phosphate 6-phosphogalactohydrolase (EC 3.2.1.85), encoded by CP102254_1_2075 or CP102254_1_3308.
- H2O + Lactose-6-phosphate → D-Glucose + 6-Phospho-D-galactose in the cytosol. 6-phospho-beta-galactosidase (EC 3.2.1.85), encoded by CP102254_1_2075 or CP102254_1_3308.

Genes: CP102254_1_2387, CP102254_1_2946, CP102254_1_373, CP102254_1_608, CP102254_1_874, CP102254_1_2713, CP102254_1_2075, CP102254_1_3308

Subsystem: lactose and galactose degradation I